Organism: Saccharomyces cerevisiae
Category: Metabolite Pathway / Metabolic

## Description
The biosynthesis of cardiolipin (CL) begins in the endoplasmic reticulum. Glycerone phosphate interacts with an NADPH resulting in the release of NADP and glycerol 3-phosphate. Glycerol 3-phosphate reacts with glycerol-3-phosphate O-acyltransferase resulting in the release of 1-acyl-sn-glycerol 3-phosphate (lysophosphatidic acid or LysoPA). The resulting compound reacts with an acyl-CoA via lysophosphatidate acyltransferase, resulting in the release of a phosphatidic acid (PA or 1,2-diacyl-sn-glycerol 3-phosphate). Phosphatidic acid is transported to the mitochondrial outer membrane. Once in, it gets transported into the mitochondrial inner membrane. The phosphatidic acid reacts with cytidine triphosphate through a phosphatidate cytidyltransferase resulting in the release of a CDP-diacylglycerol (CDP-DG). The resulting compound reacts with a glycerol 3-phosphate through a CDP-diacylglycerol-glycerol-3-phosphate 3-phosphatidyltransferase resulting in the release of cytidine monophosphate and phosphatidylglycerophosphate (PGP). PGP reacts with phosphatidylglycerophosphatase GEP4 resulting in the release of phosphatidylglycerol (PG). PG reacts with a CDP-DG through a cardiolipin synthase resulting in the release of CL and cytidine monophosphate. Cardiolipin remodelling begins with the removal of an acyl chain to form 1-monolysocardiolipin (1-MLCL) via the lipase Cld1p. This is followed by the enzyme Taz1p transferring an acyl chain from a phospholipid (e.g. phosphatidylcholine) to reform cardiolipin.

## Proteins
Glycerol-3-phosphate O-acyltransferase 2 (GPT2, P36148); Glycerol-3-phosphate O-acyltransferase 1 (SCT1, P32784); acyl-CoA:lyso-phospholipid acyltransferase (ALE1, Q08548); Probable 1-acyl-sn-glycerol-3-phosphate acyltransferase (SLC1, P33333); Lipase 4 (TGL4, P36165); Lysophosphatidic acid:oleoyl-CoA acyltransferase 1 (LOA1, Q06508); Lipase 5 (TGL5, Q12043); CDP-diacylglycerol--glycerol-3-phosphate 3-phosphatidyltransferase (PGS1, P25578); Phosphatidate cytidylyltransferase, mitochondrial (TAM41, P53230); Phosphatidylglycerophosphatase GEP4, mitochondrial (GEP4, P38812); Protein UPS1, mitochondrial (UPS1, Q05776); Mitochondrial distribution and morphology protein 34 (MDM34, P53083); Phosphatidate cytidylyltransferase (CDS1, P38221); Mitochondrial distribution and morphology protein 35 (MDM35, O60200); Maintenance of mitochondrial morphology protein 1 (MMM1, P41800); Mitochondrial distribution and morphology protein 10 (MDM10, P18409); Mitochondrial distribution and morphology protein 12 (MDM12, Q92328); Cardiolipin synthase (CMP-forming) (CRD1, Q07560); lipase Cldp1 (CENPK1137D_3078, N1P9W4); transacylase Taz1p (CENPK1137D_1833, N1NWI7)

## Metabolites
(2E)-Hexadecenoyl-CoA; 1-MLCL(0:0/14:1(9Z)/14:1(9Z)/14:1(9Z)); 1-palmitoylglycerol 3-phosphate; 2-MLCL(14:1(9Z)/14:1(9Z)/14:1(9Z)/0:0); CDP-DG(14:1(9Z)/14:1(9Z)); CDP-DG(14:1(9Z)/28:1(11Z)); CL(14:1(9Z)/14:1(9Z)/14:1(9Z)/28:1(11Z)); Coenzyme A; Cytidine monophosphate; Cytidine triphosphate; Glycerol 3-phosphate; Glycerone phosphate; Hydrogen Ion; NADP; NADPH; PA(14:1(9Z)/14:1(9Z)); PG(16:0/16:0); PGP(16:0/16:0); Palmityl-CoA; Phosphate; Pyrophosphate; Water

## Reactions
1. Hydrogen Ion + Glycerone phosphate + NADPH => NADP + Glycerol 3-phosphate
2. (2E)-Hexadecenoyl-CoA + Glycerol 3-phosphate => Coenzyme A + 1-palmitoylglycerol 3-phosphate; catalyst: Glycerol-3-phosphate O-acyltransferase (GPT2, SCT1)
3. Palmityl-CoA + 1-palmitoylglycerol 3-phosphate => Coenzyme A + PA(14:1(9Z)/14:1(9Z)); catalyst: oleoyl-CoA: lysophosphatidate acyltransferase (LOA1, ALE1, TGL4, SLC1, TGL5)
4. Transport: PA(14:1(9Z)/14:1(9Z)) [Mitochondrial Outer Membrane] => PA(14:1(9Z)/14:1(9Z)) [Inner Membrane]; transporter: Ups1/Mdm35p heterodimer (UPS1, MDM35)
5. Transport: PA(14:1(9Z)/14:1(9Z)) [Endoplasmic Reticulum] => PA(14:1(9Z)/14:1(9Z)) [Mitochondrial Outer Membrane]; transporter: ERMES COMPLEX (MMM1, MDM12, MDM10, MDM34)
6. Cytidine triphosphate + Hydrogen Ion + PA(14:1(9Z)/14:1(9Z)) => CDP-DG(14:1(9Z)/14:1(9Z)) + Pyrophosphate; catalyst: Phosphatidate cytidylyltransferase (CDS1, TAM41); EC 2.7.7.41
7. CDP-DG(14:1(9Z)/14:1(9Z)) + Glycerol 3-phosphate => Cytidine monophosphate + PGP(16:0/16:0) + Hydrogen Ion; catalyst: CDP-diacylglycerol--glycerol-3-phosphate 3-phosphatidyltransferase (PGS1); EC 2.7.8.5
8. Water + PGP(16:0/16:0) => PG(16:0/16:0) + Phosphate; catalyst: Phosphatidylglycerophosphatase GEP4, mitochondrial (GEP4); EC 3.1.3.27
9. PG(16:0/16:0) + CDP-DG(14:1(9Z)/28:1(11Z)) => Cytidine monophosphate + Hydrogen Ion + CL(14:1(9Z)/14:1(9Z)/14:1(9Z)/28:1(11Z)); catalyst: Cardiolipin synthase (CMP-forming) (CRD1); EC 2.7.8.41
10. CL(14:1(9Z)/14:1(9Z)/14:1(9Z)/28:1(11Z)) => CL(14:1(9Z)/14:1(9Z)/14:1(9Z)/28:1(11Z)) (the change is not specified)
11. CL(14:1(9Z)/14:1(9Z)/14:1(9Z)/28:1(11Z)) => 1-MLCL(0:0/14:1(9Z)/14:1(9Z)/14:1(9Z)); catalyst: lipase Cldp1 (CENPK1137D_3078)
12. 1-MLCL(0:0/14:1(9Z)/14:1(9Z)/14:1(9Z)) => 2-MLCL(14:1(9Z)/14:1(9Z)/14:1(9Z)/0:0)
13. 2-MLCL(14:1(9Z)/14:1(9Z)/14:1(9Z)/0:0) => 2-MLCL(14:1(9Z)/14:1(9Z)/14:1(9Z)/0:0) (the change is not specified)
14. 2-MLCL(14:1(9Z)/14:1(9Z)/14:1(9Z)/0:0) => CL(14:1(9Z)/14:1(9Z)/14:1(9Z)/28:1(11Z)); catalyst: transacylase Taz1p (CENPK1137D_1833)

## References
PMID 8196651, PMID 7961476, PMID 15210723, PMID 7476212, PMID 8789261, PMID 9169874, PMID 11544256, PMID 8196765, PMID 24374639, PMID 7608137, PMID 1332308, PMID 8972579, PMID 8203164

Pathway: Cardiolipin Biosynthesis CL(14:1(9Z)/14:1(9Z)/14:1(9Z)/28:1(11Z)) (SMP0009701, PW010559)